One subsystem of mutant_pgi (IdunBurgos/SteadierCom-Case-Studies), a genome-scale metabolic model of an organism or community that the file does not name: 43 reactions and 17 genes.
The model file names no subsystems; reactions are grouped by the subsystem or pathway that their identifiers have in BiGG, VMH, KEGG or MetaCyc, so a group may be only a fragment of its pathway.

reaction | equation | compartment | EC | gene rule | PMID
Acyl-CoA dehydrogenase (octadecanoyl-CoA) | FAD + Stearoyl-CoA (n-C18:0CoA) ⇌ FADH2 + Trans-Octadec-2-enoyl-CoA | cytosol | - | fadE | -
3-hydroxyacyl-CoA dehydratase (3-hydroxyoctadecanoyl-CoA) | (S)-3-Hydroxyoctadecanoyl-CoA ⇌ H2O + Trans-Octadec-2-enoyl-CoA | cytosol | 4.2.1.134, 4.2.1.17 | fadJ or fadB | -
3-cis-2-trans-enoyl-CoA isomerase | Octadecenoyl-CoA (n-C18:1CoA) ⇌ Trans-Octadec-2-enoyl-CoA | cytosol | 5.3.3.8 | fadB | -
Acyl-CoA dehydrogenase (dodecanoyl-CoA) | Dodecanoyl-CoA (n-C12:0CoA) + FAD ⇌ Trans-Dodec-2-enoyl-CoA + FADH2 | cytosol | 1.3.99.3, 1.3.99.-, 1.3.3.6, 1.3.8.8, 1.3.8.7 | fadE | -
3-hydroxyacyl-CoA dehydratase (3-hydroxydodecanoyl-CoA) | (S)-3-Hydroxydodecanoyl-CoA ⇌ Trans-Dodec-2-enoyl-CoA + H2O | cytosol | 4.2.1.17, 4.2.1.74 | fadJ or fadB | -
Acyl-CoA dehydrogenase (octanoyl-CoA) | FAD + Octanoyl-CoA (n-C8:0CoA) ⇌ FADH2 + Trans-Oct-2-enoyl-CoA | cytosol | 1.3.99.3, 1.3.99.-, 1.3.3.6, 1.3.8.8, 1.3.8.7 | fadE | -
3-hydroxyacyl-CoA dehydratase (3-hydroxyoctanoyl-CoA) | (S)-3-Hydroxyoctanoyl-CoA ⇌ H2O + Trans-Oct-2-enoyl-CoA | cytosol | 4.2.1.17, 4.2.1.74 | fadJ or fadB | -
Acyl-CoA dehydrogenase (hexanoyl-CoA) | FAD + Hexanoyl-CoA (n-C6:0CoA) ⇌ FADH2 + Trans-Hex-2-enoyl-CoA | cytosol | 1.3.99.3 | fadE | -
3-hydroxyacyl-CoA dehydratase (3-hydroxyhexanoyl-CoA) | (S)-3-Hydroxyhexanoyl-CoA ⇌ H2O + Trans-Hex-2-enoyl-CoA | cytosol | 4.2.1.17, 4.2.1.74 | fadJ or fadB | -
Acyl-CoA dehydrogenase (decanoyl-CoA) | Decanoyl-CoA (n-C10:0CoA) + FAD ⇌ Trans-Dec-2-enoyl-CoA + FADH2 | cytosol | 1.3.99.3 | fadE | -
3-hydroxyacyl-CoA dehydratase (3-hydroxydecanoyl-CoA) | (S)-3-Hydroxydecanoyl-CoA ⇌ Trans-Dec-2-enoyl-CoA + H2O | cytosol | 4.2.1.17, 4.2.1.74 | fadJ or fadB | -
Acyl-CoA dehydrogenase (tetradecanoyl-CoA) | FAD + Tetradecanoyl-CoA (n-C14:0CoA) ⇌ FADH2 + Trans-Tetradec-2-enoyl-CoA | cytosol | 1.3.99.3, 1.3.8.9, 1.3.99.-, 1.3.3.6, 1.3.8.8, 1.3.8.7 | fadE | -
3-hydroxyacyl-CoA dehydratase (3-hydroxytetradecanoyl-CoA) | (S)-3-Hydroxytetradecanoyl-CoA ⇌ H2O + Trans-Tetradec-2-enoyl-CoA | cytosol | 4.2.1.17, 4.2.1.74 | fadJ or fadB | -
3-cis-2-trans-enoyl-CoA isomerase | Tetradecenoyl-CoA (n-C14:1CoA) ⇌ Trans-Tetradec-2-enoyl-CoA | cytosol | 5.3.3.8 | fadB | -
3-hydroxyacyl-CoA dehydrogenase (3-oxooctadecanoyl-CoA), peroxisomal | 3-Oxooctadecanoyl-CoA + H+ + NADH ⇌ (S)-3-Hydroxyoctadecanoyl-CoA + NAD+ | cytosol | 1.1.1.35 | fadB or fadJ | -
Acetyl-CoA acyltransferase (hexadecanoyl-CoA), (r) | 3-Oxooctadecanoyl-CoA + CoA ⇌ Acetyl-CoA + Palmitoyl-CoA (n-C16:0CoA) | cytosol | - | fadI or fadA | -
Acetyl-CoA carboxylase | Acetyl-CoA + ATP + Bicarbonate → ADP + H+ + Malonyl CoA + Phosphate | cytosol | 6.4.1.2 | accD and accB and accC and accA | -
Malonyl-CoA-ACP transacylase | Acyl carrier protein + Malonyl CoA ⇌ CoA + Malonyl-[acyl-carrier protein] | cytosol | 2.3.1.85, 2.3.1.86, 2.3.1.0, 2.3.1.39, 2.3.1.- | acpP and fabD | -
Beta-ketoacyl-ACP synthase | Acetyl-ACP + H+ + Malonyl-[acyl-carrier protein] → Acyl carrier protein + Acetoacetyl-ACP + CO2 | cytosol | 2.3.1.180, 2.3.1.85, 2.3.1.86, 2.3.1.179, 2.3.1.-, 2.3.1.41 | fabB or fabF | -
Acetyl-CoA ACP transacylase | Acyl carrier protein + Acetyl-CoA ⇌ Acetyl-ACP + CoA | cytosol | 2.3.1.180, 2.3.1.85, 2.3.1.86, 2.3.1.179, 2.3.1.-, 2.3.1.38, 2.3.1.41 | acpP and fabH | -
Malonyl-ACP decarboxylase | H+ + Malonyl-[acyl-carrier protein] → Acetyl-ACP + CO2 | cytosol | 4.1.1.87 | fabB | -
Beta-ketoacyl-ACP synthase (2) | Acetyl-CoA + H+ + Malonyl-[acyl-carrier protein] → Acetoacetyl-ACP + CO2 + CoA | cytosol | 2.3.1.180 | fabH | -
Acetyl-CoA C-acyltransferase (tetradecanoyl-CoA) (r) | Acetyl-CoA + Tetradecanoyl-CoA (n-C14:0CoA) ⇌ 3-Oxohexadecanoyl-CoA + CoA | cytosol | 2.3.1.9, 2.3.1.16, 2.3.1.155 | fadI or fadA | -
3-hydroxyacyl-CoA dehydrogenase (3-oxohexadecanoyl-CoA) | 3-Oxohexadecanoyl-CoA + H+ + NADH ⇌ (S)-3-Hydroxyhexadecanoyl-CoA + NAD+ | cytosol | 1.1.1.35, 1.1.1.211 | fadJ or fadB | -
3-hydroxyacyl-CoA dehydratase (3-hydroxyhexadecanoyl-CoA) | (S)-3-Hydroxyhexadecanoyl-CoA ⇌ H2O + Trans-Hexadec-2-enoyl-CoA | cytosol | 4.2.1.17, 4.2.1.74 | fadJ or fadB | -
Acyl-CoA dehydrogenase (hexadecanoyl-CoA) | FAD + Palmitoyl-CoA (n-C16:0CoA) ⇌ FADH2 + Trans-Hexadec-2-enoyl-CoA | cytosol | 1.3.99.3, 1.3.8.9, 1.3.99.-, 1.3.3.6, 1.3.8.8, 1.3.8.7 | fadE | -
3-cis-2-trans-enoyl-CoA isomerase | Hexadecenoyl-CoA (n-C16:1CoA) ⇌ Trans-Hexadec-2-enoyl-CoA | cytosol | 5.3.3.8 | fadB | -
Acetyl-CoA C-acyltransferase (butanoyl-CoA) (r) | Acetyl-CoA + Butanoyl-CoA ⇌ 3-Oxohexanoyl-CoA + CoA | cytosol | 2.3.1.9, 2.3.1.16 | fadI or fadA | -
3-hydroxyacyl-CoA dehydrogenase (3-oxohexanoyl-CoA) | 3-Oxohexanoyl-CoA + H+ + NADH ⇌ (S)-3-Hydroxyhexanoyl-CoA + NAD+ | cytosol | 1.1.1.35, 1.1.1.211 | fadB or fadJ | -
Acetyl-CoA C-acyltransferase (hexanoyl-CoA) (r) | Acetyl-CoA + Hexanoyl-CoA (n-C6:0CoA) ⇌ 3-Oxooctanoyl-CoA + CoA | cytosol | 2.3.1.9 | fadI or fadA | -
3-hydroxyacyl-CoA dehydrogenase (3-oxooctanoyl-CoA) | 3-Oxooctanoyl-CoA + H+ + NADH ⇌ (S)-3-Hydroxyoctanoyl-CoA + NAD+ | cytosol | 1.1.1.35, 1.1.1.211 | fadB or fadJ | -
Acetyl-CoA C-acyltransferase (octanoyl-CoA) (r) | Acetyl-CoA + Octanoyl-CoA (n-C8:0CoA) ⇌ 3-Oxodecanoyl-CoA + CoA | cytosol | 2.3.1.9, 2.3.1.16 | fadI or fadA | -
3-hydroxyacyl-CoA dehydrogenase (3-oxodecanoyl-CoA) | 3-Oxodecanoyl-CoA + H+ + NADH ⇌ (S)-3-Hydroxydecanoyl-CoA + NAD+ | cytosol | 1.1.1.35, 1.1.1.211 | fadB or fadJ | -
Acetyl-CoA C-acyltransferase (decanoyl-CoA) (r) | Acetyl-CoA + Decanoyl-CoA (n-C10:0CoA) ⇌ 3-Oxododecanoyl-CoA + CoA | cytosol | 2.3.1.9 | fadA or fadI | -
3-hydroxyacyl-CoA dehydrogenase (3-oxododecanoyl-CoA) | 3-Oxododecanoyl-CoA + H+ + NADH ⇌ (S)-3-Hydroxydodecanoyl-CoA + NAD+ | cytosol | 1.1.1.35, 1.1.1.211 | fadB or fadJ | -
Acetyl-CoA C-acyltransferase (dodecanoyl-CoA) (r) | Acetyl-CoA + Dodecanoyl-CoA (n-C12:0CoA) ⇌ 3-Oxotetradecanoyl-CoA + CoA | cytosol | 2.3.1.9, 2.3.1.16 | fadI or fadA | -
3-hydroxyacyl-CoA dehydrogenase (3-oxotetradecanoyl-CoA) | 3-Oxotetradecanoyl-CoA + H+ + NADH ⇌ (S)-3-Hydroxytetradecanoyl-CoA + NAD+ | cytosol | 1.1.1.35, 1.1.1.211 | fadB or fadJ | -
Acetyl-CoA C-acetyltransferase | 2 Acetyl-CoA ⇌ Acetoacetyl-CoA + CoA | cytosol | 2.3.1.9 | atoB or fadI or fadA | -
3-hydroxyacyl-CoA dehydrogenase (acetoacetyl-CoA) | Acetoacetyl-CoA + H+ + NADH ⇌ (S)-3-Hydroxybutanoyl-CoA + NAD+ | cytosol | 1.1.1.35 | fadB or fadJ | -
3-hydroxyacyl-CoA dehydratase (3-hydroxybutanoyl-CoA) | (S)-3-Hydroxybutanoyl-CoA ⇌ Crotonoyl-CoA + H2O | cytosol | 4.2.1.150, 4.2.1.17, 4.2.1.55 | fadJ or fadB | -
Acyl-CoA dehydrogenase (butanoyl-CoA) | Crotonoyl-CoA + FADH2 → Butanoyl-CoA + FAD | cytosol | - | ydiO | -
Acyl-CoA dehydrogenase (butanoyl-CoA) | Butanoyl-CoA + FAD → Crotonoyl-CoA + FADH2 | cytosol | 1.3.99.3, 1.3.8.1, 1.3.99.-, 1.3.3.6, 1.3.8.7 | fadE | -
Acetyl-CoA:oxalate CoA-transferase | Acetyl-CoA + Oxalate ⇌ Acetate + Oxalyl-CoA | cytosol | - | yfdE | -

Subsystem: Membrane Lipid Metabolism